Gut microbiome atlas model msp_0216: Drug metabolism - other enzymes
Organism: Odoribacter laneus (metagenomic species pangenome msp_0216)
13 reactions.
The model file names no subsystems; reactions are grouped by the subsystem or pathway that their identifiers have in BiGG, VMH, KEGG or MetaCyc, so a group may be only a fragment of its pathway.

1. 5'-deoxy-5-fluorocytidine aminohydrolase (rxn11749), EC 3.5.4.5
   NH3 + Doxifluridine => H2O + H+ + 5'-Deoxy-5-fluorocytidine  (cytosol)

2. 5,6-dihydro-5-fluorouracil amidohydrolase (rxn11755), EC 3.5.2.2
   H2O + 5-Fluorodihydrouracil => H+ + 2-Fluoro-3-ureidopropionic acid  (cytosol)

3. alpha-fluoro-beta-ureidopropionic acid amidohydrolase (rxn11756), EC 3.5.1.6
   H2O + 2 H+ + 2-Fluoro-3-ureidopropionic acid => CO2 + NH3 + alpha-Fluoro-beta-alanine  (cytosol)

4. 5-fluorouridine:phosphate alpha-D-ribosyltransferase (rxn11757), EC 2.4.2.3
   Ribose 1-phosphate + 5-FU <=> Phosphate + H+ + 5-Fluorouridine  (cytosol)

5. ATP:5-fluorouridine 5'-phosphotransferase (rxn11760), EC 2.7.1.48
   ATP + 5-Fluorouridine <=> ADP + 5-Fluorouridine monophosphate  (cytosol)

6. 5-fluorouridine monophosphate:diphosphate (rxn11759), EC 2.4.2.10
   PRPP + 5-FU => PPi + 5-Fluorouridine monophosphate  (cytosol)

7. ATP:5-fluorodeoxyuridine 5'-phosphotransferase (rxn11761), EC 2.7.1.21
   ATP + Floxuridine => ADP + 5-Fluorodeoxyuridine monophosphate  (cytosol)

8. 6-thioinosine 5'-monophosphate:diphosphate (rxn11765), EC 2.4.2.8
   PRPP + Mercaptopurine <=> PPi + 6-Thioinosine 5'-monophosphate  (cytosol)

9. 6-thioinosine 5'-monophosphate:NAD+ oxidoreductase (rxn11768), EC 1.1.1.205
   H2O + NAD + 6-Thioinosine 5'-monophosphate <=> NADH + H+ + 6-Thioxanthine 5'-monophosphate  (cytosol)

10. 6-methylthiopurine 5'-monophosphate ribonucleotide:diphosphate (rxn11766), EC 2.4.2.8
   PRPP + 6-Methylmercaptopurine => PPi + 6-Methylthioinosine-5'-monophosphate  (cytosol)

11. 6-thioguanosine monophosphate:diphosphate (rxn11773), EC 2.4.2.8
   PRPP + Thioguanine <=> PPi + 6-Thioguanosine monophosphate  (cytosol)

12. 6-thioxanthine 5'-monophosphate:L-glutamine amido-ligase (rxn11772), EC 6.3.5.2
   PPi + AMP + L-Glutamate + H+ + 6-Thioguanosine monophosphate => H2O + ATP + L-Glutamine + 6-Thioxanthine 5'-monophosphate  (cytosol)

13. SN38 glucuronide glucuronosohydrolase (rxn11788), EC 3.2.1.31
   H2O + SN-38G => Glucuronate + SN-38  (cytosol)